One subsystem of GCA_014131695.1 (dienerlab/2026_strain_course), a genome-scale metabolic model of an organism or community that the file does not name: 44 reactions and 1 gene.

1. (3R)-3-Hydroxybutanoyl-[acyl-carrier-protein] hydro-lyase, EC 4.2.1.59
   (R)-3-Hydroxybutanoyl-[acyl-carrier protein] => H2O + But-2-enoyl-[acyl-carrier protein]  (cytosol)

2. 3-hydroxyacyl-[acyl-carrier-protein] dehydratase (n-C4:0), EC 4.2.1.59
   (R)-3-Hydroxyacyl-[acyl-carrier protein] <=> H2O + But-2-enoyl-[acyl-carrier protein]  (cytosol)

3. (3R)-3-Hydroxybutanoyl-[acyl-carrier-protein] hydro-lyase, EC 4.2.1.59
   D-3-Hydroxyhexanoyl-[acp] <=> H2O + (2E)-Hexenoyl-[acp]  (cytosol)

4. (3R)-3-Hydroxypalmitoyl-[acyl-carrier-protein] hydro-lyase, EC 4.2.1.59
   R-3-hydroxypalmitoyl-acyl-carrierprotein- <=> H2O + (2E)-Hexadecenoyl-[acp]  (cytosol)

5. (3R)-3-Hydroxybutanoyl-[acyl-carrier-protein] hydro-lyase, EC 4.2.1.59
   (R)-3-Hydroxyoctanoyl-[acyl-carrier protein] => H2O + (2E)-Octenoyl-[acp]  (cytosol)

6. (3R)-3-Hydroxypalmitoyl-[acyl-carrier-protein] hydro-lyase, EC 4.2.1.59
   HMA <=> H2O + (2E)-Tetradecenoyl-[acp]  (cytosol)

7. (3R)-3-Hydroxypalmitoyl-[acyl-carrier-protein]:NADP+ oxidoreductase, EC 1.1.1.100
   NADP + R-3-hydroxypalmitoyl-acyl-carrierprotein- <=> H+ + NADPH + 3-oxohexadecanoyl-acp  (cytosol)
   Genes: CP036346_1_503

8. (3R)-3-Hydroxyhexanoyl-[acyl-carrier-protein]:NADP+ oxidoreductase, EC 1.1.1.100
   NADP + D-3-Hydroxyhexanoyl-[acp] <=> H+ + NADPH + 3-Oxohexanoyl-[acp]  (cytosol)
   Genes: CP036346_1_503

9. (3R)-3-Hydroxydecanoyl-[acyl-carrier-protein]:NADP+ oxidoreductase, EC 1.1.1.100
   H+ + NADPH + 3-oxodecanoyl-acp => NADP + (R)-3-Hydroxydecanoyl-[acyl-carrier protein]  (cytosol)
   Genes: CP036346_1_503

10. (3R)-3-Hydroxybutanoyl-[acyl-carrier-protein] hydro-lyase, EC 4.2.1.59
   (R)-3-Hydroxydecanoyl-[acyl-carrier protein] <=> H2O + (2E)-Decenoyl-[acp]  (cytosol)

11. (3R)-3-Hydroxybutanoyl-[acyl-carrier protein]:NADP+ oxidoreductase, EC 1.1.1.100
   NADP + (R)-3-Hydroxybutanoyl-[acyl-carrier protein] <=> H+ + NADPH + Acetoacetyl-ACP  (cytosol)
   Genes: CP036346_1_503

12. (3R)-3-Hydroxydodecanoyl-[acyl-carrier-protein]:NADP+ oxidoreductase, EC 1.1.1.100
   NADP + D-3-Hydroxydodecanoyl-[acp] <=> H+ + NADPH + 3-oxododecanoyl-acp  (cytosol)
   Genes: CP036346_1_503

13. (3R)-3-Hydroxyoctanoyl-[acyl-carrier-protein]:NADP+ oxidoreductase, EC 1.1.1.100
   NADP + (R)-3-Hydroxyoctanoyl-[acyl-carrier protein] <=> H+ + NADPH + 3-oxooctanoyl-acp  (cytosol)
   Genes: CP036346_1_503

14. (3R)-3-Hydroxytetradecanoyl-[acyl-carrier-protein]:NADP+ oxidoreductase, EC 1.1.1.100
   NADP + HMA <=> H+ + NADPH + 3-oxotetradecanoyl-acp  (cytosol)
   Genes: CP036346_1_503

15. 4-methyl-3-oxo-hexanoyl-ACP:NADP+ oxidoreductase, EC 1.1.1.100
   H+ + NADPH + 4-methyl-3-oxo-hexanoyl-ACP <=> NADP + 4-methyl-3-hydroxy-hexanoyl-ACP  (cytosol)
   Genes: CP036346_1_503

16. 6-methyl-3-oxo-octanoyl-ACP:NADP+ oxidoreductase, EC 1.1.1.100
   H+ + NADPH + 6-methyl-3-oxo-octanoyl-ACP <=> NADP + 6-methyl-3-hydroxy-octanoyl-ACP  (cytosol)
   Genes: CP036346_1_503

17. 8-methyl-3-oxo-decanoyl-ACP:NADP+ oxidoreductase, EC 1.1.1.100
   H+ + NADPH + 8-methyl-3-oxo-decanoyl-ACP <=> NADP + 8-methyl-3-hydroxy-decanoyl-ACP  (cytosol)
   Genes: CP036346_1_503

18. 10-methyl-3-oxo-dodecanoyl-ACP:NADP+ oxidoreductase, EC 1.1.1.100
   H+ + NADPH + 10-methyl-3-oxo-dodecanoyl-ACP <=> NADP + 10-methyl-3-hydroxy-dodecanoyl-ACP  (cytosol)
   Genes: CP036346_1_503

19. 12-methyl-3-oxo-tetra-decanoyl-ACP:NADP+ oxidoreductase, EC 1.1.1.100
   H+ + NADPH + 12-methyl-3-oxo-tetra-decanoyl-ACP <=> NADP + 12-methyl-3-hydroxy-tetra-decanoyl-ACP  (cytosol)
   Genes: CP036346_1_503

20. 14-methyl-3-oxo-hexa-decanoyl-ACP:NADP+ oxidoreductase, EC 1.1.1.100
   H+ + NADPH + 14-methyl-3-oxo-hexa-decanoyl-ACP <=> NADP + 14-methyl-3-hydroxy-hexa-decanoyl-ACP  (cytosol)
   Genes: CP036346_1_503

21. 5-methyl-3-oxo-hexanoyl-ACP:NADP+ oxidoreductase, EC 1.1.1.100
   H+ + NADPH + 5-methyl-3-oxo-hexanoyl-ACP <=> NADP + 5-methyl-3-hydroxy-hexanoyl-ACP  (cytosol)
   Genes: CP036346_1_503

22. 7-methyl-3-oxo-octanoyl-ACP:NADP+ oxidoreductase, EC 1.1.1.100
   H+ + NADPH + 7-methyl-3-oxo-octanoyl-ACP <=> NADP + 7-methyl-3-hydroxy-octanoyl-ACP  (cytosol)
   Genes: CP036346_1_503

23. 9-methyl-3-oxo-decanoyl-ACP:NADP+ oxidoreductase, EC 1.1.1.100
   H+ + NADPH + 9-methyl-3-oxo-decanoyl-ACP <=> NADP + 9-methyl-3-hydroxy-decanoyl-ACP  (cytosol)
   Genes: CP036346_1_503

24. 11-methyl-3-oxo-dodecanoyl-ACP:NADP+ oxidoreductase, EC 1.1.1.100
   H+ + NADPH + 11-methyl-3-oxo-dodecanoyl-ACP <=> NADP + 11-methyl-3-hydroxy-dodecanoyl-ACP  (cytosol)
   Genes: CP036346_1_503

25. 13-methyl-3-oxo-tetra-decanoyl-ACP:NADP+ oxidoreductase, EC 1.1.1.100
   H+ + NADPH + 13-methyl-3-oxo-tetra-decanoyl-ACP <=> NADP + 13-methyl-3-hydroxy-tetra-decanoyl-ACP  (cytosol)
   Genes: CP036346_1_503

26. 15-methyl-3-oxo-hexa-decanoyl-ACP:NADP+ oxidoreductase, EC 1.1.1.100
   H+ + NADPH + 15-methyl-3-oxo-hexa-decanoyl-ACP <=> NADP + 15-methyl-3-hydroxy-hexa-decanoyl-ACP  (cytosol)
   Genes: CP036346_1_503

27. 4-methyl-3-oxo-pentanoyl-ACP:NADP+ oxidoreductase, EC 1.1.1.100
   H+ + NADPH + 4-methyl-3-oxo-pentanoyl-ACP <=> NADP + 4-methyl-3-hydroxy-pentanoyl-ACP  (cytosol)
   Genes: CP036346_1_503

28. 6-methyl-3-oxo-heptanoyl-ACP:NADP+ oxidoreductase, EC 1.1.1.100
   H+ + NADPH + 6-methyl-3-oxo-heptanoyl-ACP <=> NADP + 6-methyl-3-hydroxy-heptanoyl-ACP  (cytosol)
   Genes: CP036346_1_503

29. 8-methyl-3-oxo-nonanoyl-ACP:NADP+ oxidoreductase, EC 1.1.1.100
   H+ + NADPH + 8-methyl-3-oxo-nonanoyl-ACP <=> NADP + 8-methyl-3-hydroxy-nonanoyl-ACP  (cytosol)
   Genes: CP036346_1_503

30. 10-methyl-3-oxo-undecanoyl-ACP:NADP+ oxidoreductase, EC 1.1.1.100
   H+ + NADPH + 10-methyl-3-oxo-undecanoyl-ACP <=> NADP + 10-methyl-3-hydroxy-undecanoyl-ACP  (cytosol)
   Genes: CP036346_1_503

31. 12-methyl-3-oxo-tridecanoyl-ACP:NADP+ oxidoreductase, EC 1.1.1.100
   H+ + NADPH + 12-methyl-3-oxo-tridecanoyl-ACP <=> NADP + 12-methyl-3-hydroxy-tridecanoyl-ACP  (cytosol)
   Genes: CP036346_1_503

32. 14-methyl-3-oxo-pentadecanoyl-ACP:NADP+ oxidoreductase, EC 1.1.1.100
   H+ + NADPH + 14-methyl-3-oxo-pentadecanoyl-ACP <=> NADP + 14-methyl-3-hydroxy-pentadecanoyl-ACP  (cytosol)
   Genes: CP036346_1_503

33. 3-Hydroxyoctodecanoyl-ACP:NADP+ oxidoreductase, EC 1.1.1.100
   H+ + NADPH + 3-Oxooctodecanoyl-ACP <=> NADP + 3-Hydroxyoctodecanoyl-ACP  (cytosol)
   Genes: CP036346_1_503

34. (3R)-3-Hydroxypalmitoyl-[acyl-carrier protein] hydro-lyase, EC 4.2.1.59
   R-3-hydroxypalmitoyl-acyl-carrierprotein- <=> H2O + 2-Hexadecenoyl-[acyl-carrier protein]  (cytosol)

35. 3-oxoacyl-[acyl-carrier-protein] reductase (n-C12:1), EC 1.1.1.100
   H+ + NADPH + 3-oxo-cis-dodec-5-enoyl-[acyl-carrier protein] <=> NADP + (R)-3-hydroxy-cis-dodec-5-enoyl-[acyl-carrier protein]  (cytosol)
   Genes: CP036346_1_503

36. 3-hydroxyacyl-[acyl-carrier-protein] dehydratase (n-C12:1), EC 4.2.1.59
   (R)-3-hydroxy-cis-dodec-5-enoyl-[acyl-carrier protein] => H2O + trans-3-cis-5-dodecenoyl-[acyl-carrier protein]  (cytosol)

37. 3-oxoacyl-[acyl-carrier-protein] reductase (n-C14:1), EC 1.1.1.100
   H+ + NADPH + 3-oxo-cis-myristol-7-eoyl-[acyl-carrier protein] <=> NADP + (R)-3-hydroxy-cis-myristol-7-eoyl-[acyl-carrier protein]  (cytosol)
   Genes: CP036346_1_503

38. 3-hydroxyacyl-[acyl-carrier-protein] dehydratase (n-C14:1), EC 4.2.1.59
   (R)-3-hydroxy-cis-myristol-7-eoyl-[acyl-carrier protein] => H2O + trans-3-cis-7-myristoleoyl-[acyl-carrier protein]  (cytosol)

39. 3-oxoacyl-[acyl-carrier-protein] reductase (n-C16:1), EC 1.1.1.100
   H+ + NADPH + 3-oxo-cis-palm-9-eoyl-[acyl-carrier protein] <=> NADP + (R)-3-hydroxy-cis-palm-9-eoyl-[acyl-carrier protein]  (cytosol)
   Genes: CP036346_1_503

40. 3-hydroxyacyl-[acyl-carrier-protein] dehydratase (n-C16:1), EC 4.2.1.59
   (R)-3-hydroxy-cis-palm-9-eoyl-[acyl-carrier protein] => H2O + trans-3-cis-9-palmitoleoyl-[acyl-carrier protein]  (cytosol)

41. 3-oxoacyl-[acyl-carrier-protein] reductase (n-C18:0), EC 1.1.1.100
   H+ + NADPH + 3-Oxooctadecanoyl-[acyl-carrier protein] <=> NADP + R-3-Hydroxyoctadecanoyl-acyl-carrierprotein-  (cytosol)
   Genes: CP036346_1_503

42. 3-hydroxyacyl-[acyl-carrier-protein] dehydratase (n-C18:0), EC 4.2.1.59
   R-3-Hydroxyoctadecanoyl-acyl-carrierprotein- => H2O + trans-octadec-2-enoyl-[acyl-carrier protein]  (cytosol)

43. 3-oxoacyl-[acyl-carrier-protein] reductase (n-C18:1), EC 1.1.1.100
   H+ + NADPH + 3-oxo-cis-vacc-11-enoyl-[acyl-carrier protein] <=> NADP + (R)-3-hydroxy-cis-vacc-11-enoyl-[acyl-carrier protein]  (cytosol)
   Genes: CP036346_1_503

44. 3-hydroxyacyl-[acyl-carrier-protein] dehydratase (n-C18:1), EC 4.2.1.59
   (R)-3-hydroxy-cis-vacc-11-enoyl-[acyl-carrier protein] => H2O + trans-3-cis-11-vacceoyl-[acyl-carrier protein]  (cytosol)

Subsystem: PWY-8427